AGORA2 Bacillus cereus BAG3X2 1: Vitamin B6 metabolism
Organism: Bacillus cereus BAG3X2 1
11 reactions and 11 genes.

1. Erythrose 4-phosphate dehydrogenase, EC 1.2.1.72
   D-Erythrose 4-phosphate + Water + Nicotinamide adenine dinucleotide <=> 4-Phospho-D-erythronate + 2 proton + Nicotinamide adenine dinucleotide - reduced  (cytosol)
   Genes: 1053183.3.455.peg

2. Erythronate 4-phosphate (4per) dehydrogenase, EC 1.1.1.290
   4-Phospho-D-erythronate + Nicotinamide adenine dinucleotide <=> proton + Nicotinamide adenine dinucleotide - reduced + 2-Oxo-3-hydroxy-4-phosphobutanoate  (cytosol)
   Genes: 1053183.3.2307_4.peg

3. O-Phospho-4-hydroxy-L-threonine:2-oxoglutarate aminotransferase, EC 2.6.1.52
   L-glutamate + 2-Oxo-3-hydroxy-4-phosphobutanoate <=> 2-Oxoglutarate + O-Phospho-4-hydroxy-L-threonine  (cytosol)
   Genes: 1053183.3.2306.peg

4. 4-Hydroxy-L-threonine synthase, EC 4.2.3.1
   Water + O-Phospho-4-hydroxy-L-threonine => 4-Hydroxy-L-threonine + hydrogenphosphate  (cytosol)
   Genes: IE3_RS17520 or WP_000276429.1

5. Pyridoxamine Kinase, EC 2.7.1.35
   ATP + Pyridoxamine => ADP + proton + Pyridoxamine 5-phosphate  (cytosol)
   Genes: IE3_RS17515 or WP_000612652.1

6. Pyridoxamine 5-Phosphate Oxidase, EC 1.4.3.5
   Water + O2 + Pyridoxamine 5-phosphate => Hydrogen peroxide + Ammonium + Pyridoxal 5-phosphate  (cytosol)
   Genes: IE3_RS04510

7. Pyridoxal 5-phosphate synthase, EC 4.3.3.6
   Glyceraldehyde 3-phosphate + L-glutamine + D-ribulose 5-phosphate(2-) <=> L-glutamate + 3 Water + proton + hydrogenphosphate + Pyridoxal 5-phosphate  (cytosol)
   Genes: 1053183.3.65_13.peg or 1053183.3.66_14.peg

8. Pyridoxal Kinase, EC 2.7.1.35
   ATP + Pyridoxal => ADP + proton + Pyridoxal 5-phosphate  (cytosol)
   Genes: 1053183.3.4697_12.peg

9. Pyridoxine Kinase, EC 2.7.1.35
   ATP + Pyridoxine => ADP + proton + Pyridoxine 5-phosphate  (cytosol)
   Genes: WP_000612652.1 or IE3_RS17515

10. Pyridoxine 5-Phosphate Oxidase, EC 1.4.3.5
   O2 + Pyridoxine 5-phosphate => Hydrogen peroxide + Pyridoxal 5-phosphate  (cytosol)
   Genes: IE3_RS04510

11. pyridoxine 5-phosphate oxidase (anaerboic, EC 1.4.3.5
   Nicotinamide adenine dinucleotide + Pyridoxine 5-phosphate => proton + Nicotinamide adenine dinucleotide - reduced + Pyridoxal 5-phosphate  (cytosol)